AGORA 1.03 Pediococcus acidilactici 7_4, a genome-scale metabolic model of Pediococcus acidilactici 7_4: subsystems with one or two reactions

Benzoate degradation
- 2-Hydroxymuconate ⇌ 4-Oxalocrotonate in the cytosol. 4-oxalocrotonate tautomerase, encoded by 563194.3.peg.496.
- 2-Carboxy-2,5-dihydro-5-oxofuran-2-acetate + proton → 5-Oxo-4,5-dihydrofuran-2-acetate + carbon dioxide in the cytosol. 4-carboxymuconolactone decarboxylase (EC 4.1.1.44), encoded by 563194.3.peg.165 or 563194.3.peg.277 or 563194.3.peg.430.

Tropane, piperidine and pyridine alkaloid biosynthesis
- L-allysine → Water + proton + 1-piperideine-6-carboxylate in the cytosol. 2-Aminoadipate 6-semialdehyde (EC 1.2.1.31, 1.4.1.18), no gene assigned.

Tryptophan metabolism
- 2 Acetyl-CoA ⇌ Acetoacetyl-CoA + Coenzyme A in the cytosol. Acetyl Coenzyme A C-Acetyltransferase (EC 2.3.1.9), encoded by 563194.3.peg.1504 or 563194.3.peg.1504.

Glutathione metabolism
- L-cysteinylglycine + Water → L-cysteine + Glycine in the cytosol. Alanyl Aminopeptidase (Cys-Gly) (EC 3.4.11.1, 3.4.11.2, 3.4.11.23), encoded by 563194.3.peg.1007 or 563194.3.peg.1910 or 563194.3.peg.93 or 563194.3.peg.93.

Lysine metabolism
- 6-amino-2-oxohexanoic acid ⇌ 1-piperideine-2-carboxylate + Water in the cytosol. 6-Amino-2-oxohexanoate cyclation, no gene assigned.
- L-2-Amino-6-oxopimelate → Water + proton + 2,3,4,5-Tetrahydrodipicolinate in the cytosol. L-2-Amino-6-oxopimelate conversion to 2,3,4,5-Tetrahydrodipicolinate (spontaneous), no gene assigned.

Biotin metabolism
- Holocarboxylase (biotin covalent bound to Lys residue of apoC) + ATP + Bicarbonate → ADP + Carboxybiotin-carboxyl-carrier protein + proton + hydrogenphosphate in the cytosol. biotin-carboxyl-carrier-protein:carbon-dioxide ligase (ADP-forming), encoded by (563194.3.peg.1473 and 563194.3.peg.1474) or (563194.3.peg.555 and 563194.3.peg.557).

Nitrogen metabolism
- Carbamate + 2 proton ⇌ carbon dioxide + Ammonium in the cytosol. carbamate hydro-lyase, no gene assigned.

Terpenoid backbone biosynthesis
- 2-C-methyl-D-erythritol 4-phosphate + CTP + proton → 4-(cytidine 5-diphospho)-2-C-methyl-D-erythritol + Diphosphate in the cytosol. 2-C-methyl-D-erythritol 4-phosphate cytidylyltransferase (EC 2.7.7.60), encoded by 563194.3.peg.855.
- 4-(cytidine 5-diphospho)-2-C-methyl-D-erythritol + ATP → 2-phospho-4-(cytidine 5-diphospho)-2-C-methyl-D-erythritol + ADP + proton in the cytosol. 4-(cytidine 5-diphospho)-2-C-methyl-D-erythritol kinase (EC 2.7.1.148), encoded by 563194.3.peg.1148.

Glutamate metabolism
- D-Glutamate ⇌ L-glutamate(1-) in the cytosol. glutamate racemase (EC 5.1.1.3), encoded by 563194.3.peg.1202.
- ATP + L-glutamate(1-) + Ammonium → ADP + L-glutamine + proton + hydrogenphosphate in the cytosol. Glutamine Synthetase (EC 6.3.1.2), encoded by 563194.3.peg.617.

tRNA Charging
- ATP + L-glutamate(1-) + tRNA (Glu) → AMP + L-Glutamyl-tRNA(Glu) + Diphosphate in the cytosol. Glutamyl-tRNA synthetase (EC 6.1.1, 6.1.1.17, 6.1.1.24), encoded by 563194.3.peg.1461.

Tetrahydrobiopterin metabolism
- GTP + Water → 7,8-dihydroneopterin 3-triphosphate(4-) + Formate + proton in the cytosol. GTP Cyclohydrolase I (EC 3.5.4.16), encoded by 563194.3.peg.456.

Miscellaneous
- carbon dioxide + Water ⇌ proton + Bicarbonate in the cytosol. Carboxylic Acid Dissociation, no gene assigned.

Histidine metabolism
- Water + L-Histidinol phosphate → L-Histidinol + hydrogenphosphate in the cytosol. histidinol-phosphatase (EC 3.1.3.15), encoded by 563194.3.peg.1.

Oxidative phosphorylation
- Water + Diphosphate → proton + 2 hydrogenphosphate in the cytosol. Inorganic Diphosphatase (EC 3.6.1.1), encoded by 563194.3.peg.444.

Lipoate metabolism
- ATP + Lipoate ⇌ lipoyl-AMP(1-) + Diphosphate in the cytosol. RE1944 (EC 2.7.7.63, 6.3.1.20), encoded by 563194.3.peg.177.

Others
- 5-Hydroxyisourate + Water ⇌ (R)-Allantoin + carbon dioxide in the cytosol. RE3351C, no gene assigned.
- Water + Peptide-L-methionine + Oxidized thioredoxin ⇌ Peptide-L-methionine (R)-S-oxide + Reduced thioredoxin in the cytosol. Peptide-methionine thioredoxin-disulfide S-oxidoreductase, encoded by 563194.3.peg.451.

Nucleotide sugar metabolism
- dTDP-glucose(2-) → dTDP-4-dehydro-6-deoxy-alpha-D-glucose(2-) + Water in the cytosol. DTDPglucose 4, 6-Dehydratase (EC 4.2.1.46), encoded by 563194.3.peg.1613.

ROS detoxification
- Hydrogen peroxide + Reduced thioredoxin → 2 Water + Oxidized thioredoxin in the cytosol. hydrogen peroxide reductase (thioredoxin) (EC 1.11.1.15, 1.11.1.16), encoded by 563194.3.peg.1009 or 563194.3.peg.1204.
- 2 Hydrogen peroxide → 2 Water + O2 in the cytosol. Hydrogen-Peroxide:Hydrogen-Peroxide Oxidoreductase Ec:1.11.1.6, encoded by 563194.3.peg.1677 or 563194.3.peg.1877.

Sulfur metabolism
- proton + Nicotinamide adenine dinucleotide phosphate - reduced + Oxidized thioredoxin ⇌ Nicotinamide adenine dinucleotide phosphate + Reduced thioredoxin in the cytosol. Thioredoxin reductase (EC 1.8.1.9), encoded by 563194.3.peg.1017 or 563194.3.peg.693 or 563194.3.peg.932.

Unassigned
- ATP + D-glycerate → 3-Phospho-D-glycerate + ADP + proton in the cytosol. ATP:(R)-Glycerate 3-Phosphotransferase Ec:2.7.1.31, encoded by 563194.3.peg.1782 or 563194.3.peg.450.